A KEGG organism pathway
Organism: Streptomyces scabiei (Prokaryotes > Bacteria > Actinomycetota > Streptomyces) (part 7 of 10)
The steps and any description are KEGG's general ones. This genome's genes are matched to them by orthology.

Further reactions:
  Acetoacetyl-CoA <=> Acetoacetate. Succinyl-CoA + Acetoacetate <=> Succinate + Acetoacetyl-CoA (R00410, EC 2.8.3.5). Catalysed by 3-oxoacid CoA-transferase subunit A: pcaI (SCAB_90621); 3-oxoacid CoA-transferase subunit B: pcaJ (SCAB_90631).
  Acetoacetyl-CoA <=> Acetoacetate. ATP + Acetoacetate + CoA <=> AMP + Diphosphate + Acetoacetyl-CoA (R01357, EC 6.2.1.16). Catalysed by acetoacetyl-CoA synthetase: acsA (SCAB_76181), SCAB_90681.
  Acetoacetyl-CoA <=> (S)-3-Hydroxybutanoyl-CoA. (S)-3-Hydroxybutanoyl-CoA + NADP+ <=> Acetoacetyl-CoA + NADPH + H+ (R01976, EC 1.1.1.157). Catalysed by 3-hydroxybutyryl-CoA dehydrogenase: SCAB_17601, SCAB_28641, SCAB_45341, SCAB_74071, SCAB_87791.
  (S)-3-Hydroxybutanoyl-CoA <=> (R)-3-Hydroxybutanoyl-CoA (R03276, EC 5.1.2.3). Catalysed by 3-hydroxyacyl-CoA dehydrogenase / enoyl-CoA hydratase / 3-hydroxybutyryl-CoA epimerase: fadB1.
  Butanoyl-CoA <=> Crotonoyl-CoA. Butanoyl-CoA + NADP+ <=> Crotonoyl-CoA + NADPH + H+ (R09738, EC 1.3.1.86). Catalysed by crotonyl-CoA reductase: SCAB_17621, SCAB_79701.
  3-Oxopropanoate <=> beta-Alanine. beta-Alanine + 2-Oxoglutarate <=> 3-Oxopropanoate + L-Glutamate (R00908, EC 2.6.1.19, 2.6.1.55). Catalysed by 4-aminobutyrate aminotransferase: SCAB_18021, SCAB_79311; 4-aminobutyrate aminotransferase / (S)-3-amino-2-methylpropionate transaminase / 5-aminovalerate transaminase: gabT; taurine---2-oxoglutarate transaminase: SCAB_41841.
  Propanoyl-CoA <=> Propanoyl phosphate. Propanoyl-CoA + Orthophosphate <=> Propanoyl phosphate + CoA (R00921, EC 2.3.1.8). Catalysed by phosphate acetyltransferase: pta.
  Methylmalonate <=> (R)-Methylmalonyl-CoA. Methylmalonate + CoA + ATP <=> (R)-Methylmalonyl-CoA + AMP + Diphosphate (R03383, EC 6.2.1.-). Catalysed by malonyl-CoA/methylmalonyl-CoA synthetase: SCAB_63511.
  Propanoyl-CoA <=> 2-Methylacetoacetyl-CoA. Propanoyl-CoA + Acetyl-CoA <=> CoA + 2-Methylacetoacetyl-CoA (R00927, EC 2.3.1.16). Catalysed by acetyl-CoA acyltransferase: SCAB_20951, SCAB_89451.
  Propanoyl-CoA <=> Enzyme N6-(S-propyldihydrolipoyl)lysine. Propanoyl-CoA + Enzyme N6-(dihydrolipoyl)lysine <=> CoA + Enzyme N6-(S-propyldihydrolipoyl)lysine (R10998, EC 2.3.1.168). Catalysed by 2-oxoisovalerate dehydrogenase E2 component (dihydrolipoyl transacylase): bkdH, bkdC, SCAB_87761.
  2-Chloro-3-oxoadipate <=> 2,5-Dichloro-4-oxohex-2-enedioate. 2,5-Dichloro-4-oxohex-2-enedioate + 2 NADH + 2 H+ <=> 2-Chloro-3-oxoadipate + Hydrochloric acid + 2 NAD+ (R06848, EC 1.3.1.32). Catalysed by maleylacetate reductase: SCAB_12331, SCAB_14121, SCAB_23651.
  2,5-Dichloro-4-oxohex-2-enedioate <=> 2,5-Dichloro-carboxymethylenebut-2-en-4-olide. 2,5-Dichloro-carboxymethylenebut-2-en-4-olide + H2O <=> 2,5-Dichloro-4-oxohex-2-enedioate (R06835, EC 3.1.1.45). Catalysed by carboxymethylenebutenolidase: SCAB_13881, SCAB_72331, SCAB_8811.
  Fumarate <=> L-Aspartate. L-Aspartate <=> Fumarate + Ammonia (R00490, EC 4.3.1.1). Catalysed by aspartate ammonia-lyase: aspA (SCAB_81141), aspA (SCAB_83581), SCAB_90001.
  L-Glutamate <=> L-Glutamine. L-Glutamine + H2O <=> L-Glutamate + Ammonia (R00256, EC 3.5.1.2, 6.3.5.5). Catalysed by glutaminase: SCAB_83591; carbamoyl-phosphate synthase large subunit: pyrA; carbamoyl-phosphate synthase small subunit: pyrAA; phosphoribosylformylglycinamidine synthase subunit PurQ / glutaminase: purQ.
  L-Glutamate <=> D-Glutamate (R00260, EC 5.1.1.3). Catalysed by glutamate racemase: SCAB_83081.
  2-Oxoglutarate <=> L-Glutamate. 2 L-Glutamate + NADP+ <=> L-Glutamine + 2-Oxoglutarate + NADPH + H+ (R00114, EC 1.4.1.13). Catalysed by glutamate synthase (NADPH) large chain: gltB; glutamate synthase (NADPH) small chain: gltD, SCAB_69311.
  L-Glutamate <=> (S)-1-Pyrroline-5-carboxylate. (S)-1-Pyrroline-5-carboxylate + NAD+ + 2 H2O <=> L-Glutamate + NADH + H+ (R00707, EC 1.2.1.88). Catalysed by 1-pyrroline-5-carboxylate dehydrogenase: SCAB_26991.
  2-Oxoglutarate <=> L-Glutamate. L-Glutamate + NAD+ + H2O <=> 2-Oxoglutarate + Ammonia + NADH + H+ (R00243, EC 1.4.1.2, 1.4.1.3). Catalysed by glutamate dehydrogenase (NAD(P)+): gdhA; glutamate dehydrogenase: gdh (SCAB_55421).
  Glycine + 2-Oxoglutarate <=> Glyoxylate + L-Glutamate. Glycine + H2O + Oxygen <=> Glyoxylate + Ammonia + Hydrogen peroxide (R00366, EC 1.4.3.3). Catalysed by D-amino-acid oxidase: SCAB_13211.
  Glyoxylate <=> 2-Hydroxy-3-oxopropanoate. 2 Glyoxylate <=> 2-Hydroxy-3-oxopropanoate + CO2 (R00013, EC 4.1.1.47). Catalysed by tartronate-semialdehyde synthase: SCAB_18601.
  (4R)-4-Hydroxy-2-oxoglutarate <=> L-erythro-4-Hydroxyglutamate. L-erythro-4-Hydroxyglutamate + 2-Oxoglutarate <=> (4R)-4-Hydroxy-2-oxoglutarate + L-Glutamate (R05052, EC 2.6.1.1). Catalysed by aspartate aminotransferase: aspC.
  L-erythro-4-Hydroxyglutamate <=> L-1-Pyrroline-3-hydroxy-5-carboxylate. L-1-Pyrroline-3-hydroxy-5-carboxylate + NAD+ + 2 H2O <=> L-erythro-4-Hydroxyglutamate + NADH + H+ (R04444, EC 1.2.1.88). Catalysed by 1-pyrroline-5-carboxylate dehydrogenase: SCAB_26991.
  L-erythro-4-Hydroxyglutamate <=> L-1-Pyrroline-3-hydroxy-5-carboxylate. L-1-Pyrroline-3-hydroxy-5-carboxylate + NADP+ + 2 H2O <=> L-erythro-4-Hydroxyglutamate + NADPH + H+ (R04445, EC 1.2.1.88). Catalysed by 1-pyrroline-5-carboxylate dehydrogenase: SCAB_26991.
  L-erythro-4-Hydroxyglutamate <=> L-4-Hydroxyglutamate semialdehyde. L-erythro-4-Hydroxyglutamate + NADH + H+ <=> L-4-Hydroxyglutamate semialdehyde + NAD+ + H2O (R05051, EC 1.2.1.88). Catalysed by 1-pyrroline-5-carboxylate dehydrogenase: SCAB_26991.
  Glyoxylate <=> Glycolate. Glycolate + Acceptor <=> Glyoxylate + Reduced acceptor (R00476, EC 1.1.99.14). Catalysed by glycolate dehydrogenase FAD-linked subunit: SCAB_56391.
  Hydroxypyruvate <=> 2-Hydroxy-3-oxopropanoate (R01394, EC 5.3.1.22). Catalysed by hydroxypyruvate isomerase: SCAB_18571.
  Glycine <=> L-2-Amino-3-oxobutanoic acid. Acetyl-CoA + Glycine <=> CoA + L-2-Amino-3-oxobutanoic acid (R00371, EC 2.3.1.29). Catalysed by glycine C-acetyltransferase: kbl (SCAB_12671).
  Glycine <=> L-Threonine. L-Threonine <=> Glycine + Acetaldehyde (R00751, EC 4.1.2.48). Catalysed by threonine aldolase: SCAB_82611.
  L-Threonine <=> L-2-Amino-3-oxobutanoic acid. L-Threonine + NAD+ <=> L-2-Amino-3-oxobutanoic acid + NADH + H+ (R01465, EC 1.1.1.103). Catalysed by threonine 3-dehydrogenase: tdh (SCAB_12681).
  (S)-Lactate <=> Acetate. (S)-Lactate + Oxygen <=> Acetate + CO2 + H2O (R00319, EC 1.13.12.4). Catalysed by lactate 2-monooxygenase: SCAB_8821.
  Acetate <=> Acetyl-CoA. ATP + Acetate + CoA <=> ADP + Acetyl-CoA + Orthophosphate (R00229, EC 6.2.1.13). Catalysed by acetate---CoA ligase (ADP-forming): SCAB_51681.
  Acetate <=> Acetyl adenylate. ATP + Acetate <=> Diphosphate + Acetyl adenylate (R00316, EC 6.2.1.1). Catalysed by acetyl-CoA synthetase: SCAB_18631, SCAB_41241.
  Acetyl adenylate <=> Acetyl-CoA. Acetyl adenylate + CoA <=> AMP + Acetyl-CoA (R00236, EC 6.2.1.1). Catalysed by acetyl-CoA synthetase: SCAB_18631, SCAB_41241.
  Acetaldehyde <=> Acetate. Acetaldehyde + NAD+ + H2O <=> Acetate + NADH + H+ (R00710, EC 1.2.1.3). Catalysed by aldehyde dehydrogenase (NAD+): SCAB_34751, SCAB_39931, SCAB_65401, SCAB_72631, SCAB_81101.
  Acetaldehyde <=> Acetate. Acetaldehyde + NADP+ + H2O <=> Acetate + NADPH + H+ (R00711, EC 1.2.1.-). Catalysed by aldehyde dehydrogenase: thcA (SCAB_79811).
  Acetyl phosphate <=> Acetate. Acetyl phosphate + H2O <=> Acetate + Orthophosphate (R00317, EC 3.6.1.7). Catalysed by acylphosphatase: SCAB_26351.
  Pyruvate <=> Acetyl-CoA. Acetyl-CoA + Formate <=> CoA + Pyruvate (R00212, EC 2.3.1.54). Catalysed by formate C-acetyltransferase: plfB (SCAB_10721).
  Pyruvate <=> L-Cysteine. L-Cysteine + H2O <=> Hydrogen sulfide + Pyruvate + Ammonia (R00782, EC 4.4.1.1). Catalysed by cystathionine gamma-lyase: cysA.
  L-Cystine <=> Thiocysteine. L-Cystine + H2O <=> Pyruvate + Ammonia + Thiocysteine (R02408, EC 4.4.1.1). Catalysed by cystathionine gamma-lyase: cysA.
  L-Cysteate <=> 3-Sulfopyruvate. L-Cysteate + 2-Oxoglutarate <=> 3-Sulfopyruvate + L-Glutamate (R02433, EC 2.6.1.1). Catalysed by aspartate aminotransferase: aspC.
  D-Alanine <=> D-Alanyl-D-alanine. ATP + 2 D-Alanine <=> ADP + Orthophosphate + D-Alanyl-D-alanine (R01150, EC 6.3.2.4). Catalysed by D-alanine-D-alanine ligase: ddlA (SCAB_26531).
  D-Alanine <=> O-D-Alanyl-poly(ribitol phosphate). ATP + D-Alanine + Poly(ribitol phosphate) <=> AMP + Diphosphate + O-D-Alanyl-poly(ribitol phosphate) (R02718, EC 6.1.1.13). Catalysed by D-alanine--poly(phosphoribitol) ligase subunit 1: SCAB_62871.
  Pyruvate <=> Mercaptopyruvate. Mercaptopyruvate + Thioredoxin <=> Hydrogen sulfide + Pyruvate + Thioredoxin disulfide (R03105, EC 2.8.1.2). Catalysed by thiosulfate/3-mercaptopyruvate sulfurtransferase: SCAB_24151, SCAB_49631.
  Pyruvate <=> Acetate. Pyruvate + Ubiquinone + H2O <=> Acetate + Ubiquinol + CO2 (R03145, EC 1.2.5.1). Catalysed by pyruvate dehydrogenase (quinone): SCAB_17191.
  3-Sulfinylpyruvate <=> 3-Sulfino-L-alanine. 3-Sulfino-L-alanine + 2-Oxoglutarate <=> 3-Sulfinylpyruvate + L-Glutamate (R02619, EC 2.6.1.1). Catalysed by aspartate aminotransferase: aspC.
  L-Cysteine + [Enzyme]-cysteine <=> [Enzyme]-S-sulfanylcysteine. [Enzyme]-cysteine + L-Cysteine <=> [Enzyme]-S-sulfanylcysteine + L-Alanine (R07460, EC 2.8.1.7). Catalysed by cysteine desulfurase: SCAB_27321, SCAB_33341, SCAB_67281.
  3-Sulfino-L-alanine <=> Hypotaurine. 3-Sulfino-L-alanine <=> Hypotaurine + CO2 (R02466, EC 4.1.1.15). Catalysed by glutamate decarboxylase: SCAB_39881.
  Taurine <=> L-Cysteate. L-Cysteate <=> Taurine + CO2 (R01682, EC 4.1.1.15). Catalysed by glutamate decarboxylase: SCAB_39881.
  Taurine <=> Sulfoacetaldehyde. Taurine + 2-Oxoglutarate <=> Sulfoacetaldehyde + L-Glutamate (R01684, EC 2.6.1.55). Catalysed by taurine---2-oxoglutarate transaminase: SCAB_41841.
  Mercaptopyruvate <=> L-Cysteine. L-Cysteine + 2-Oxoglutarate <=> Mercaptopyruvate + Glutamate (R00896, EC 2.6.1.1). Catalysed by aspartate aminotransferase: aspC.
  Phosphoenolpyruvate <=> Pyruvate. Nucleoside triphosphate + Pyruvate <=> NDP + Phosphoenolpyruvate (R02320, EC 2.7.1.40). Catalysed by pyruvate kinase: pyk2, pyk1.
  Phosphoenolpyruvate <=> Enolpyruvoyl-2-diphospho-5'-guanosine. Phosphoenolpyruvate + GTP <=> Enolpyruvoyl-2-diphospho-5'-guanosine + Diphosphate (R12646, EC 2.7.7.105). Catalysed by 2-phospho-L-lactate/phosphoenolpyruvate guanylyltransferase: SCAB_26561.
  Enolpyruvoyl-2-diphospho-5'-guanosine <=> Dehydro coenzyme F420-0. Enolpyruvoyl-2-diphospho-5'-guanosine + 7,8-Didemethyl-8-hydroxy-5-deazariboflavin <=> GMP + Dehydro coenzyme F420-0 (R12648, EC 2.7.8.28). Catalysed by LPPG:FO 2-phospho-L-lactate transferase: cofD.
  Dehydro coenzyme F420-0 <=> Coenzyme F420-0. Coenzyme F420-0 + FMN <=> Dehydro coenzyme F420-0 + Reduced FMN (R12720, EC 1.3.8.17). Catalysed by dehydro coenzyme F420 reductase / coenzyme F420-0:L-glutamate ligase / coenzyme F420-1:gamma-L-glutamate ligase: cofE.
  Oxaloacetate <=> L-Aspartate. L-Aspartate + H2O + Oxygen <=> Oxaloacetate + Ammonia + Hydrogen peroxide (R00357, EC 1.4.3.16). Catalysed by L-aspartate oxidase: nadB.
  2-Oxoglutarate <=> Succinyl-CoA. 2-Oxoglutarate + CoA + NAD+ <=> Succinyl-CoA + CO2 + NADH + H+ (R08549, EC 1.2.1.105). Catalysed by dihydrolipoyl dehydrogenase: SCAB_67061; multifunctional 2-oxoglutarate metabolism enzyme: SCAB_29781.
  D-Glutamate <=> D-Glutamine. D-Glutamine + H2O <=> D-Glutamate + Ammonia (R01579, EC 3.5.1.2). Catalysed by glutaminase: SCAB_83591; phosphoribosylformylglycinamidine synthase subunit PurQ / glutaminase: purQ.
  trans,trans-Farnesyl diphosphate <=> (1E,4S,5E,7R)-Germacra-1(10),5-dien-11-ol. trans,trans-Farnesyl diphosphate + H2O <=> (1E,4S,5E,7R)-Germacra-1(10),5-dien-11-ol + Diphosphate (R07647, EC 4.2.3.22). Catalysed by germacradienol/geosmin synthase: geoA (SCAB_20121).
  5'-Methylthioadenosine <=> 5'-S-Methyl-5'-thioinosine. 5'-Methylthioadenosine + H2O <=> 5'-S-Methyl-5'-thioinosine + Ammonia (R09660, EC 3.5.4.31). Catalysed by 5-methylthioadenosine/S-adenosylhomocysteine deaminase: SCAB_12451.
  2-Hydroxy-2,4-pentadienoate <=> 2-Hydroxy-6-oxonona-2,4-diene-1,9-dioate. 2-Hydroxy-2,4-pentadienoate + Succinate <=> 2-Hydroxy-6-oxonona-2,4-diene-1,9-dioate + H2O (R02603, EC 3.7.1.14). Catalysed by 2-hydroxy-6-oxonona-2,4-dienedioate hydrolase: bphD.
  2-Methylpropanoyl-CoA <=> 2-Methylprop-2-enoyl-CoA. 2-Methylpropanoyl-CoA + Acceptor <=> 2-Methylprop-2-enoyl-CoA + Reduced acceptor (R02661, EC 1.3.8.5, 1.3.8.7). Catalysed by acyl-CoA dehydrogenase: SCAB_72831; short-chain 2-methylacyl-CoA dehydrogenase: acdH (SCAB_58001).
  2-Methylprop-2-enoyl-CoA <=> (S)-3-Hydroxyisobutyryl-CoA. 2-Methylprop-2-enoyl-CoA + H2O <=> (S)-3-Hydroxyisobutyryl-CoA (R04224, EC 4.2.1.17). Catalysed by enoyl-CoA hydratase: SCAB_27801; 3-hydroxyacyl-CoA dehydrogenase / enoyl-CoA hydratase / 3-hydroxybutyryl-CoA epimerase: fadB1.
  (S)-3-Hydroxyisobutyrate <=> (S)-Methylmalonate semialdehyde. (S)-3-Hydroxyisobutyrate + NAD+ <=> (S)-Methylmalonate semialdehyde + NADH + H+ (R05066, EC 1.1.1.31). Catalysed by 3-hydroxyisobutyrate dehydrogenase: SCAB_47481.
  (S)-Methylmalonate semialdehyde <=> Propanoyl-CoA. (S)-Methylmalonate semialdehyde + CoA + NAD+ <=> Propanoyl-CoA + CO2 + NADH + H+ (R00935, EC 1.2.1.27). Catalysed by malonate-semialdehyde dehydrogenase (acetylating) / methylmalonate-semialdehyde dehydrogenase: msdA.
  (S)-Methylmalonate semialdehyde <=> Methylmalonate. (S)-Methylmalonate semialdehyde + NAD+ + H2O <=> Methylmalonate + NADH + H+ (R03869, EC 1.2.1.3). Catalysed by aldehyde dehydrogenase (NAD+): SCAB_34751, SCAB_39931, SCAB_65401, SCAB_72631, SCAB_81101.
  (S)-Methylmalonate semialdehyde <=> L-3-Aminoisobutanoate. L-3-Aminoisobutanoate + 2-Oxoglutarate <=> (S)-Methylmalonate semialdehyde + L-Glutamate (R04188, EC 2.6.1.22). Catalysed by 4-aminobutyrate aminotransferase / (S)-3-amino-2-methylpropionate transaminase / 5-aminovalerate transaminase: gabT.
  2-Methylpropanoyl-CoA <=> [Dihydrolipoyllysine-residue (2-methylpropanoyl)transferase] S-(2-methylpropanoyl)dihydrolipoyllysine. 2-Methylpropanoyl-CoA + Enzyme N6-(dihydrolipoyl)lysine <=> CoA + [Dihydrolipoyllysine-residue (2-methylpropanoyl)transferase] S-(2-methylpropanoyl)dihydrolipoyllysine (R02662, EC 2.3.1.168). Catalysed by 2-oxoisovalerate dehydrogenase E2 component (dihydrolipoyl transacylase): bkdH, bkdC, SCAB_87761.
  Phenylpyruvate <=> 2-Hydroxyphenylacetate. Phenylpyruvate + Oxygen <=> 2-Hydroxyphenylacetate + CO2 (R01372, EC 1.13.11.27). Catalysed by 4-hydroxyphenylpyruvate dioxygenase: hpd.
  2-Phenylacetamide <=> Phenylacetic acid. 2-Phenylacetamide + H2O <=> Phenylacetic acid + Ammonia (R02540, EC 3.5.1.4). Catalysed by amidase: amiA2 (SCAB_11161), SCAB_11681, SCAB_14161, SCAB_21681, SCAB_37761, SCAB_3781.
  Benzene-1,2,4-triol <=> 2-Maleylacetate. Benzene-1,2,4-triol + Oxygen <=> 2-Maleylacetate (R03891, EC 1.13.11.37). Catalysed by hydroxyquinol 1,2-dioxygenase: catA (SCAB_12341), SCAB_14131, SCAB_23641.
  Benzene-1,2,4-triol <=> 3-Hydroxy-cis,cis-muconate. Benzene-1,2,4-triol + Oxygen <=> 3-Hydroxy-cis,cis-muconate (R04061, EC 1.13.11.37). Catalysed by hydroxyquinol 1,2-dioxygenase: catA, SCAB_14131, SCAB_23641.
  Maleylpyruvate <=> 3-Fumarylpyruvate (R03868, EC 5.2.1.4). Catalysed by maleylpyruvate isomerase: SCAB_69551.
  3-Fumarylpyruvate <=> Fumarate + Pyruvate. 3-Fumarylpyruvate + H2O <=> Fumarate + Pyruvate (R01085, EC 3.7.1.5). Catalysed by acylpyruvate hydrolase: SCAB_14421, SCAB_15011, SCAB_87881.
  L-Phenylalanine <=> 2-Phenylacetamide. L-Phenylalanine + Oxygen <=> 2-Phenylacetamide + CO2 (R00698, EC 1.11.1.21). Catalysed by catalase-peroxidase: cpeB (SCAB_9531).
  L-Tyrosine + 3,4-Dihydroxy-L-phenylalanine <=> Dopaquinone. 3,4-Dihydroxy-L-phenylalanine + L-Tyrosine + Oxygen <=> Dopaquinone + 3,4-Dihydroxy-L-phenylalanine + H2O (R02078, EC 1.14.18.1). Catalysed by tyrosinase: melC2, melC2B.
  Mandelonitrile <=> Prunasin. Prunasin + H2O <=> Mandelonitrile + D-Glucose (R02558, EC 3.2.1.21). Catalysed by beta-glucosidase: SCAB_22731, SCAB_25641, SCAB_64101, SCAB_77241; beta-glucosidase: SCAB_2391, SCAB_57721, SCAB_61811, SCAB_76911, SCAB_77311.
  Prunasin <=> Amygdalin. Prunasin + D-Glucose <=> Amygdalin + H2O (R02985, EC 3.2.1.21). Catalysed by beta-glucosidase: SCAB_22731, SCAB_25641, SCAB_64101, SCAB_77241; beta-glucosidase: SCAB_2391, SCAB_57721, SCAB_61811, SCAB_76911, SCAB_77311.
  Isoquercitrin <=> Rutin. Rutin + H2O <=> Isoquercitrin + beta-L-Rhamnose (R13063, EC 3.2.1.40). Catalysed by alpha-L-rhamnosidase: SCAB_22771, SCAB_81841, SCAB_84791, SCAB_86561, SCAB_86701, SCAB_86711.
  Quercetin <=> Isoquercitrin. Isoquercitrin + H2O <=> Quercetin + beta-D-Glucose (R13065, EC 3.2.1.21). Catalysed by beta-glucosidase: SCAB_22731, SCAB_25641, SCAB_64101, SCAB_77241; beta-glucosidase: SCAB_2391, SCAB_57721, SCAB_61811, SCAB_76911, SCAB_77311.
  4-Hydroxy-3-methoxy-benzaldehyde <=> Vanillate. 4-Hydroxy-3-methoxy-benzaldehyde + NAD+ + H2O <=> Vanillate + NADH + H+ (R05699, EC 1.2.1.67). Catalysed by vanillin dehydrogenase: SCAB_8501, SCAB_90291, SCAB_90411.
  4-Coumaryl alcohol <=> p-Hydroxyphenyl lignin (R04007, EC 1.11.1.21). Catalysed by catalase-peroxidase: cpeB.
  Coniferyl alcohol <=> Guaiacyl lignin (R02596, EC 1.11.1.21). Catalysed by catalase-peroxidase: cpeB.
  Sinapyl alcohol <=> Syringyl lignin (R03919, EC 1.11.1.21). Catalysed by catalase-peroxidase: cpeB.
  Itaconate <=> Itaconyl-CoA. ATP + Itaconate + CoA <=> ADP + Orthophosphate + Itaconyl-CoA (R02404, EC 6.2.1.5). Catalysed by succinyl-CoA synthetase alpha subunit: SCAB_16571, sucD; succinyl-CoA synthetase beta subunit: SCAB_16581, sucC.
  2-Aminomuconate <=> gamma-Oxalocrotonate. 2-Aminomuconate + H2O <=> gamma-Oxalocrotonate + Ammonia (R03887, EC 3.5.99.5). Catalysed by 2-aminomuconate deaminase: amnE (SCAB_15171).
  2-Deoxy-5-keto-D-gluconic acid 6-phosphate <=> 2-Deoxy-5-keto-D-gluconic acid. 2-Deoxy-5-keto-D-gluconic acid + ATP <=> 2-Deoxy-5-keto-D-gluconic acid 6-phosphate + ADP (R05661, EC 2.7.1.92). Catalysed by 5-dehydro-2-deoxygluconokinase: SCAB_58891.
  D-Fructose 6-phosphate <=> D-Fructose 1,6-bisphosphate. Diphosphate + D-Fructose 6-phosphate <=> Orthophosphate + D-Fructose 1,6-bisphosphate (R00764, EC 2.7.1.90). Catalysed by ATP-dependent phosphofructokinase / diphosphate-dependent phosphofructokinase: pfkA2, pfkA1, pfkA3.
  GTP <=> Guanosine 3'-diphosphate 5'-triphosphate. ATP + GTP <=> AMP + Guanosine 3'-diphosphate 5'-triphosphate (R00429, EC 2.7.6.5). Catalysed by GTP diphosphokinase / guanosine-3',5'-bis(diphosphate) 3'-diphosphatase: SCAB_24741, relA (SCAB_74961).
  Guanosine 3'-diphosphate 5'-triphosphate <=> Guanosine 3',5'-bis(diphosphate). Guanosine 3'-diphosphate 5'-triphosphate + H2O <=> Guanosine 3',5'-bis(diphosphate) + Orthophosphate (R03409, EC 3.6.1.11, 3.6.1.40). Catalysed by exopolyphosphatase / guanosine-5'-triphosphate,3'-diphosphate pyrophosphatase: SCAB_39321, SCAB_54471, SCAB_8761.
  Guanosine 3',5'-bis(diphosphate) <=> GDP. Guanosine 3',5'-bis(diphosphate) + H2O <=> GDP + Diphosphate (R00336, EC 3.1.7.2). Catalysed by GTP diphosphokinase / guanosine-3',5'-bis(diphosphate) 3'-diphosphatase: SCAB_24741, relA.
  GDP <=> GTP. GTP + Pyruvate <=> GDP + Phosphoenolpyruvate (R00430, EC 2.7.1.40). Catalysed by pyruvate kinase: pyk2, pyk1.
  GTP <=> 3',5'-Cyclic GMP. GTP <=> 3',5'-Cyclic GMP + Diphosphate (R00434, EC 4.6.1.1). Catalysed by adenylate cyclase: cya (SCAB_34551); adenylate cyclase, class 2: SCAB_48971, SCAB_57001.
  Guanine <=> GMP. GMP + Diphosphate <=> Guanine + 5-Phospho-alpha-D-ribose 1-diphosphate (R01229, EC 2.4.2.8). Catalysed by hypoxanthine phosphoribosyltransferase: hprT (SCAB_39791).
  Xanthine <=> Xanthosine 5'-phosphate. Xanthosine 5'-phosphate + Diphosphate <=> Xanthine + 5-Phospho-alpha-D-ribose 1-diphosphate (R02142, EC 2.4.2.8). Catalysed by hypoxanthine phosphoribosyltransferase: hprT.
  Xanthosine 5'-phosphate <=> Xanthosine. Xanthosine 5'-phosphate + H2O <=> Xanthosine + Orthophosphate (R02719, EC 3.1.3.5). Catalysed by 5'-nucleotidase: SCAB_49491, SCAB_88081; 5'-nucleotidase: SCAB_57241; 5'-nucleotidase / UDP-sugar diphosphatase: SCAB_48701.
  Xanthosine <=> Xanthine. Xanthosine + Orthophosphate <=> Xanthine + alpha-D-Ribose 1-phosphate (R02297, EC 2.4.2.1). Catalysed by purine-nucleoside phosphorylase: SCAB_34681.
  dGTP <=> dGMP. dGTP + H2O <=> dGMP + Diphosphate (R01855, EC 3.6.1.-). Catalysed by XTP/dITP diphosphohydrolase: SCAB_56751.
  dGTP <=> Deoxyguanosine. dGTP + H2O <=> Deoxyguanosine + Triphosphate (R01856, EC 3.1.5.1). Catalysed by dGTPase: SCAB_62461.
  Deoxyguanosine <=> dGMP. dGMP + H2O <=> Deoxyguanosine + Orthophosphate (R01968, EC 3.1.3.5). Catalysed by 5'-nucleotidase: SCAB_49491, SCAB_88081; 5'-nucleotidase: SCAB_57241; 5'-nucleotidase / UDP-sugar diphosphatase: SCAB_48701.
  Deoxyguanosine <=> Guanine. Deoxyguanosine + Orthophosphate <=> Guanine + 2-Deoxy-D-ribose 1-phosphate (R01969, EC 2.4.2.1). Catalysed by purine-nucleoside phosphorylase: SCAB_34681.
  Tetrahydrofolate <=> 10-Formyltetrahydrofolate. 10-Formyltetrahydrofolate + H2O <=> Formate + Tetrahydrofolate (R00944, EC 3.5.1.10). Catalysed by formyltetrahydrofolate deformylase: SCAB_51501, SCAB_7011.
  Folinic acid <=> 5,10-Methenyltetrahydrofolate. ATP + Folinic acid + H+ <=> ADP + Orthophosphate + 5,10-Methenyltetrahydrofolate (R02301, EC 6.3.3.2). Catalysed by 5-formyltetrahydrofolate cyclo-ligase: SCAB_29181, SCAB_53121.
  Tetrahydrofolate <=> 10-Formyltetrahydrofolate. L-Methionyl-tRNA + 10-Formyltetrahydrofolate <=> Tetrahydrofolate + N-Formylmethionyl-tRNA (R03940, EC 2.1.2.9). Catalysed by methionyl-tRNA formyltransferase: fmt (SCAB_75341), SCAB_85511.
  Tetrahydrofolate <=> 5,10-Methenyltetrahydrofolate. 5'-Phosphoribosylglycinamide + 5,10-Methenyltetrahydrofolate + H2O <=> 5'-Phosphoribosyl-N-formylglycinamide + Tetrahydrofolate (R04326, EC 2.1.2.2). Catalysed by phosphoribosylglycinamide formyltransferase 1: purN.
  L-Methionine <=> Methanethiol. O-Acetyl-L-homoserine + Methanethiol <=> L-Methionine + Acetate (R00651, EC 2.5.1.49). Catalysed by O-acetylhomoserine (thiol)-lyase: SCAB_86771.
  Thiosulfate <=> Sulfite. Thiosulfate + Cyanide ion <=> Sulfite + Thiocyanate (R01931, EC 2.8.1.1). Catalysed by thiosulfate/3-mercaptopyruvate sulfurtransferase: SCAB_24151, SCAB_49631.
  Adenylyl sulfate <=> P1,P4-Bis(5'-adenosyl)tetraphosphate. Adenylyl sulfate + ATP <=> Sulfate + P1,P4-Bis(5'-adenosyl)tetraphosphate (R01618, EC 2.7.7.53). Catalysed by ATP adenylyltransferase: SCAB_74771.
  AMP <=> Adenosine. ATP + Adenosine <=> ADP + AMP (R00185, EC 2.7.1.20). Catalysed by adenosine kinase: SCAB_67271.
  Adenosine <=> Adenine. Adenosine + Orthophosphate <=> Adenine + alpha-D-Ribose 1-phosphate (R01561, EC 2.4.2.1). Catalysed by purine-nucleoside phosphorylase: SCAB_34681; purine-nucleoside/S-methyl-5'-thioadenosine phosphorylase / adenosine deaminase: SCAB_68041.
  AMP <=> Adenine. AMP + Diphosphate <=> Adenine + 5-Phospho-alpha-D-ribose 1-diphosphate (R00190, EC 2.4.2.7). Catalysed by adenine phosphoribosyltransferase: apt (SCAB_74931).
  P1,P4-Bis(5'-adenosyl)tetraphosphate <=> ADP. ADP + ATP <=> Orthophosphate + P1,P4-Bis(5'-adenosyl)tetraphosphate (R00126, EC 2.7.7.53). Catalysed by ATP adenylyltransferase: SCAB_74771.
  ATP <=> 3',5'-Cyclic AMP. ATP <=> 3',5'-Cyclic AMP + Diphosphate (R00089, EC 4.6.1.1). Catalysed by adenylate cyclase: cya; adenylate cyclase, class 2: SCAB_48971, SCAB_57001.
  dATP <=> dADP. dATP + Pyruvate <=> dADP + Phosphoenolpyruvate (R01138, EC 2.7.1.40). Catalysed by pyruvate kinase: pyk2, pyk1.
  dADP <=> dAMP. ATP + dAMP <=> ADP + dADP (R01547, EC 2.7.4.3). Catalysed by adenylate kinase: SCAB_3431, adk.
  dAMP <=> Deoxyadenosine. dAMP + H2O <=> Deoxyadenosine + Orthophosphate (R02088, EC 3.1.3.5). Catalysed by 5'-nucleotidase: SCAB_49491, SCAB_88081; 5'-nucleotidase: SCAB_57241; 5'-nucleotidase / UDP-sugar diphosphatase: SCAB_48701.
  Deoxyadenosine <=> Deoxyinosine. Deoxyadenosine + H2O <=> Deoxyinosine + Ammonia (R02556, EC 3.5.4.4). Catalysed by adenosine deaminase: SCAB_34861, add, SCAB_85271.
  Deoxyadenosine <=> Adenine. Deoxyadenosine + Orthophosphate <=> Adenine + 2-Deoxy-D-ribose 1-phosphate (R02557, EC 2.4.2.1). Catalysed by purine-nucleoside phosphorylase: SCAB_34681.
  Sulfite <=> Hydrogen sulfide. Sulfite + 3 NADH + 3 H+ <=> Hydrogen sulfide + 3 NAD+ + 3 H2O (R10146). Catalysed by anaerobic sulfite reductase subunit B: asrB.
  Methanesulfonic acid <=> Sulfite. Methanesulfonic acid + Reduced FMN + Oxygen <=> FMN + Sulfite + H2O + Formaldehyde (R10206, EC 1.14.14.34, 1.14.14.5). Catalysed by FMN reductase: SCAB_38821, SCAB_85181; alkanesulfonate monooxygenase: ssuD (SCAB_85191).
  L-Methionine <=> Methanethiol. L-Methionine + H2O <=> Methanethiol + Ammonia + 2-Oxobutanoate (R00654, EC 4.4.1.11). Catalysed by methionine-gamma-lyase: SCAB_77941.
  Cob(I)yrinate a,c diamide <=> Adenosyl cobyrinate a,c diamide. Cob(I)yrinate a,c diamide + ATP <=> Adenosyl cobyrinate a,c diamide + Triphosphate (R05220, EC 2.5.1.17). Catalysed by cob(I)alamin adenosyltransferase: SCAB_28681; cob(I)alamin adenosyltransferase: cobO.
  1-(5'-Phosphoribosyl)-5-amino-4-imidazolecarboxamide <=> 5-Amino-4-imidazolecarboxyamide. 1-(5'-Phosphoribosyl)-5-amino-4-imidazolecarboxamide + Diphosphate <=> 5-Amino-4-imidazolecarboxyamide + 5-Phospho-alpha-D-ribose 1-diphosphate (R04378, EC 2.4.2.7). Catalysed by adenine phosphoribosyltransferase: apt.
  Hypoxanthine <=> Adenine. Adenine + H2O <=> Hypoxanthine + Ammonia (R01244, EC 3.5.4.2). Catalysed by adenine deaminase: SCAB_61641.
  Hypoxanthine <=> Deoxyinosine. Deoxyinosine + Orthophosphate <=> Hypoxanthine + 2-Deoxy-D-ribose 1-phosphate (R02748, EC 2.4.2.1). Catalysed by purine-nucleoside phosphorylase: SCAB_34681.
  IMP <=> Hypoxanthine. IMP + Diphosphate <=> Hypoxanthine + 5-Phospho-alpha-D-ribose 1-diphosphate (R01132, EC 2.4.2.8). Catalysed by hypoxanthine phosphoribosyltransferase: hprT.
  IMP <=> GMP. IMP + Ammonia + NADP+ <=> GMP + NADPH + H+ (R01134, EC 1.7.1.7). Catalysed by GMP reductase: guaB3 (SCAB_75391).
  Dimethylallyl diphosphate <=> tRNA containing 6-isopentenyladenosine. Dimethylallyl diphosphate + tRNA adenine <=> Diphosphate + tRNA containing 6-isopentenyladenosine (R01122, EC 2.5.1.75). Catalysed by tRNA dimethylallyltransferase: SCAB_24771.
  3-Methyl-2-oxobutanoic acid <=> L-Valine. L-Valine + Pyruvate <=> 3-Methyl-2-oxobutanoic acid + L-Alanine (R01215, EC 2.6.1.66). Catalysed by alanine-synthesizing transaminase: SCAB_18441, SCAB_33991.
  3-Methyl-2-oxobutanoic acid <=> L-Valine. L-Valine + H2O + NAD+ <=> 3-Methyl-2-oxobutanoic acid + Ammonia + NADH + H+ (R01434, EC 1.4.1.23). Catalysed by valine dehydrogenase (NAD+): vdh (SCAB_47881).
  3-Methyl-2-oxobutanoic acid <=> [Dihydrolipoyllysine-residue (2-methylpropanoyl)transferase] S-(2-methylpropanoyl)dihydrolipoyllysine. 3-Methyl-2-oxobutanoic acid + Enzyme N6-(lipoyl)lysine <=> [Dihydrolipoyllysine-residue (2-methylpropanoyl)transferase] S-(2-methylpropanoyl)dihydrolipoyllysine + CO2 (R01701, EC 1.2.4.4). Catalysed by 2-oxoisovalerate dehydrogenase E1 component subunit alpha: bkdF, bkdA, pdhA; 2-oxoisovalerate dehydrogenase E1 component subunit beta: bkdG, bkdB, pdhB.
  2-Oxobutanoate <=> Propanoyl-CoA. 2-Oxobutanoate + CoA <=> Propanoyl-CoA + Formate (R06987, EC 2.3.1.54). Catalysed by formate C-acetyltransferase: plfB.
  2-Oxobutanoate <=> 2-(alpha-Hydroxypropyl)thiamine diphosphate. 2-Oxobutanoate + Thiamin diphosphate <=> 2-(alpha-Hydroxypropyl)thiamine diphosphate + CO2 (R10996, EC 1.2.4.4). Catalysed by 2-oxoisovalerate dehydrogenase E1 component subunit alpha: bkdF, bkdA, pdhA; 2-oxoisovalerate dehydrogenase E1 component subunit beta: bkdG, bkdB, pdhB.

The pathway described above: Metabolic pathways - Streptomyces scabiei
KEGG pathway scb01100
